Cardiolipin Biosynthesis CL(a-13:0/i-16:0/i-20:0/i-22:0) (SMP0046812, PW047718)

Organism: Homo sapiens
Category: Disease

Summary:
Cardiolipin (CL) is an important component of the inner mitochondrial membrane where it constitutes about 20% of the total lipid composition. It is essential for the optimal function of numerous enzymes that are involved in mitochondrial energy metabolism. (Wikipedia) Cardiolipin biosynthesis occurs mainly in the mitochondria, but there also exists an alternative synthesis route for CDP-diacylglycerol that takes place in the endoplasmic reticulum. This second route may supplement this pathway. All membrane-localized enzymes are coloured dark green in the image. First, dihydroxyacetone phosphate (or glycerone phosphate) from glycolysis is used by the cytosolic enzyme glycerol-3-phosphate dehydrogenase [NAD(+)] to synthesize sn-glycerol 3-phosphate. Second, the mitochondrial outer membrane enzyme glycerol-3-phosphate acyltransferase esterifies an acyl-group to the sn-1 position of sn-glycerol 3-phosphate to form 1-acyl-sn-glycerol 3-phosphate (lysophosphatidic acid or LPA). Third, the enzyme 1-acyl-sn-glycerol-3-phosphate acyltransferase converts LPA into phosphatidic acid (PA or 1,2-diacyl-sn-glycerol 3-phosphate) by esterifying an acyl-group to the sn-2 position of the glycerol backbone. PA is then transferred to the inner mitochondrial membrane to continue cardiolipin synthesis. Fourth, magnesium-dependent phosphatidate cytidylyltransferase catalyzes the conversion of PA into CDP-diacylglycerol. Fifth, CDP-diacylglycerol--glycerol-3-phosphate 3-phosphatidyltransferase synthesizes phosphatidylglycerophosphate (PGP). Sixth, phosphatidylglycerophosphatase and protein-tyrosine phosphatase dephosphorylates PGP to form phosphatidylglycerol (PG). Last, cardiolipin synthase catalyzes the synthesis of cardiolipin by transferring a phosphatidyl group from a second CDP-diacylglycerol to PG. It requires a divalent metal cation cofactor. Newly synthesized cardiolipins undergo remodeling, a process carried out by the enzyme tafazzin. A mutated tafazzin gene disrupts this post-synthetic remodeling and causes Barth syndrome (BTHS), an X-linked human disease (PMID: 16973164). BTHS patients seem to lack acyl specificity and consequently, many potential cardiolipin species can exist (PMID: 16226238).

Steps:
1. NADH + Dihydroxyacetone phosphate + Hydrogen Ion => NAD + Glycerol 3-phosphate; catalysed by Glycerol-3-phosphate dehydrogenase [NAD(+)], cytoplasmic (GPD1)
2. Anteisotridecanoyl-CoA + Glycerol 3-phosphate => Coenzyme A + LPA(a-13:0/0:0); catalysed by Glycerol-3-phosphate acyltransferase 1, mitochondrial (GPAM)
3. Isohexadecanoyl-CoA + LPA(a-13:0/0:0) => Coenzyme A + PA(a-13:0/i-16:0); catalysed by 1-acyl-sn-glycerol-3-phosphate acyltransferase epsilon (AGPAT5)
4. Cytidine triphosphate + PA(a-13:0/i-16:0) => CDP-DG(a-13:0/i-16:0) + Pyrophosphate; catalysed by Phosphatidate cytidylyltransferase 2 (CDS2); EC 2.7.7.41
5. CDP-DG(a-13:0/i-16:0) + Glycerol 3-phosphate => Cytidine monophosphate + PGP(a-13:0/i-16:0); catalysed by CDP-diacylglycerol--glycerol-3-phosphate 3-phosphatidyltransferase, mitochondrial (PGS1); EC 2.7.8.5
6. Water + PGP(a-13:0/i-16:0) => Phosphate + PG(a-13:0/i-16:0); catalysed by Phosphatidylglycerophosphatase and protein-tyrosine phosphatase 1 (PTPMT1)
7. CDP-DG(i-20:0/i-22:0) + PG(a-13:0/i-16:0) => Cytidine monophosphate + CL(a-13:0/i-16:0/i-20:0/i-22:0); catalysed by Cardiolipin synthase (CRLS1)

Linked pathways:
Glycolysis via Dihydroxyacetone phosphate

Proteins:
Phosphatidate cytidylyltransferase 2 (CDS2, O95674); Cardiolipin synthase (CRLS1, Q9UJA2); CDP-diacylglycerol--glycerol-3-phosphate 3-phosphatidyltransferase, mitochondrial (PGS1, Q32NB8); Glycerol-3-phosphate acyltransferase 1, mitochondrial (GPAM, Q9HCL2); Glycerol-3-phosphate dehydrogenase [NAD(+)], cytoplasmic (GPD1, P21695); Phosphatidylglycerophosphatase and protein-tyrosine phosphatase 1 (PTPMT1, Q8WUK0); 1-acyl-sn-glycerol-3-phosphate acyltransferase epsilon (AGPAT5, Q9NUQ2)

Metabolites:
Anteisotridecanoyl-CoA; CDP-DG(a-13:0/i-16:0); CDP-DG(i-20:0/i-22:0); CL(a-13:0/i-16:0/i-20:0/i-22:0); Coenzyme A; Cytidine monophosphate; Cytidine triphosphate; Dihydroxyacetone phosphate; Glycerol 3-phosphate; Hydrogen Ion; Isohexadecanoyl-CoA; LPA(a-13:0/0:0); NAD; NADH; PA(a-13:0/i-16:0); PG(a-13:0/i-16:0); PGP(a-13:0/i-16:0); Phosphate; Pyrophosphate; Water

References:
PMID 16678169, PMID 21173190, PMID 22409430, PMID 18238778, PMID 16460752, PMID 24549054, PMID 7772607, PMID 14702039, PMID 17974005